photorespiration in an organism or community that the file does not name
Subsystem of Generated by homology with MetaCyc database (JunGeng/Microbiota-D3), a genome-scale metabolic model of an organism or community that the file does not name. It holds 3 reactions and 6 genes.

- L-serine + H4PteGlun <=> glycine + (-)CH2H4folate + H2O in the system. serine hydroxymethyltransferase;5,10-methylenetetrahydrofolate:glycine hydroxymethyltransferase (EC 2.1.2.1), encoded by WP_004604789.1. Rhea 15484; KEGG R00945.
- glycine + NAD+ + H4PteGlun <=> ammonium + CO2 + (-)CH2H4folate + NADH in the system. gcv system;glycine decarboxylase;glycine cleavage complex, encoded by WP_004606620.1 or WP_004606621.1 or WP_004606622.1 or WP_004606623.1. Rhea 27761; KEGG R01221.
- glycolate + oxygen => glyoxylate + hydrogen peroxide in the system. glycolate oxidase (EC 1.1.3.15), encoded by WP_004606996.1. Rhea 25312; KEGG R00475.

Genes: WP_004604789.1, WP_004606620.1, WP_004606621.1, WP_004606622.1, WP_004606623.1, WP_004606996.1